One subsystem of 37330.24 (emmamglass/ProbioticsAndWomensHealth), a genome-scale metabolic model of Nocardia nova: 13 reactions and 24 genes.
The model file names no subsystems; reactions are grouped by the subsystem or pathway that their identifiers have in BiGG, VMH, KEGG or MetaCyc, so a group may be only a fragment of its pathway.
Identifiers like nno:NONO_c75640 are KEGG genes, often of other species, which seem to stand in for this genome's matching genes.

1. Complex_II, EC 1.3.5.1
   Succinate + Q <=> Fumarate + QH2  (cytosol)
   Genes: nno:NONO_c75640 or nno:NONO_c11130 or ntp:CRH09_06325 or sutk:FG381_00475 or ams:AMIS_73760 or caba:SBC2_75270 or ntp:CRH09_39060 or nno:NONO_c11140 or nno:NONO_c11120

2. Fumarate Hydratase, EC 4.2.1.2
   L-Malate <=> H2O + Fumarate  (cytosol)
   Genes: nno:NONO_c65380 or nno:NONO_c33690

3. Pyruvic Carboxylase, EC 6.4.1.1
   ATP + Pyruvate + H2CO3 => ADP + Phosphate + Oxaloacetate + H+  (cytosol)
   Genes: nno:NONO_c56530

4. Citrate Synthase, EC 2.3.3.1, 2.3.3.16, 2.3.3.3
   H2O + Acetyl-CoA + Oxaloacetate => CoA + H+ + Citrate  (cytosol)
   Genes: nno:NONO_c22690 or nno:NONO_c07130 or nbr:O3I_033370 or nno:NONO_c07160

5. Aconitate Hydratase, EC 4.2.1.3, 4.2.1.4
   Citrate <=> H2O + cis-Aconitate  (cytosol)
   Genes: ncy:NOCYR_2622 or nah:F5544_13370

6. Aconitate Hydratase, Cytoplasmic, Putative / Citrate Hydro-Lyase/Aconitase, Putative, EC 4.2.1.3
   cis-Aconitate + H2O <=> Isocitrate  (cytosol)
   Genes: ncy:NOCYR_2622 or nah:F5544_13370

7. Isocitrate:Nadp+ Oxidoreductase, EC 1.1.1.42
   Isocitrate + NADP <=> NADPH + H+ + Oxalosuccinate  (cytosol)
   Genes: nno:NONO_c10640

8. IDH (ambiguous), EC 1.1.1.42, 4.1.1.-
   Oxalosuccinate + H+ => CO2 + 2-Oxoglutarate  (cytosol)
   Genes: nno:NONO_c10640

9. 2-Oxoglutarate Dehydrogenase E1 Component, Putative / Oxoglutarate Decarboxylase, Putative / Alpha-Ketoglutaric Dehydrogenase, Putative, EC 1.2.4.2
   2-Oxoglutarate + TPP + H+ => 3-Carboxy-1-hydroxypropyl-ThPP + CO2  (cytosol)
   Genes: gob:Gobs_4170

10. 2-oxoglutarate dehydrogenase E1 component, putative / oxoglutarate decarboxylase, putative / alpha-ketoglutaric dehydrogenase, putative, EC 1.2.4.2
   3-Carboxy-1-hydroxypropyl-ThPP + Enzyme N6-(lipoyl)lysine <=> S-Succinyldihydrolipoamide-E + TPP  (cytosol)
   Genes: gob:Gobs_4170

11. 2-oxoacid dehydrogenase family protein, EC 2.3.1.61
   Succinyl-CoA + Dihydrolipoamide-E <=> S-Succinyldihydrolipoamide-E + CoA  (cytosol)
   Genes: nno:NONO_c21950

12. Malate Dehydrogenase (Nad), EC 1.1.1.299, 1.1.1.37
   NAD + L-Malate <=> NADH + Oxaloacetate + H+  (cytosol)
   Genes: nno:NONO_c45650

13. Succinate Thiokinase, EC 6.2.1.5
   ATP + CoA + Succinate <=> ADP + Phosphate + Succinyl-CoA  (cytosol)
   Genes: nno:NONO_c68010 or nno:NONO_c68000

Genes: nno:NONO_c75640, nno:NONO_c11130, ntp:CRH09_06325, sutk:FG381_00475, ams:AMIS_73760, caba:SBC2_75270, ntp:CRH09_39060, nno:NONO_c11140, nno:NONO_c11120, nno:NONO_c22690, nno:NONO_c07130, nbr:O3I_033370, nno:NONO_c07160, nno:NONO_c10640, nno:NONO_c56530, ncy:NOCYR_2622, nah:F5544_13370, gob:Gobs_4170, nno:NONO_c65380, nno:NONO_c33690, nno:NONO_c21950, nno:NONO_c45650, nno:NONO_c68010, nno:NONO_c68000

Subsystem: Citrate cycle (TCA cycle)